A KEGG organism pathway
Organism: Caproiciproducens sp. NJN-50 (Prokaryotes > Bacteria > Clostridia > Caproiciproducens)
Genes are placed on KEGG's reference pathway by orthology. The organism may not use every step.
Only part of this genome's gene assignments is listed here. (part 1 of 2)

Reaction sequence 1:
1) Pyruvate <=> (S)-2-Acetolactate. (S)-2-Acetolactate + CO2 <=> 2 Pyruvate (R00226, EC 2.2.1.6). Catalysed by acetolactate synthase I/II/III large subunit: ilvB (EQM14_00230), EQM14_05340, ilvB (EQM14_14445); acetolactate synthase I/III small subunit: ilvN (EQM14_00235).
2) (S)-2-Acetolactate <=> 3-Hydroxy-3-methyl-2-oxobutanoic acid (R05071, EC 1.1.1.86). Catalysed by ketol-acid reductoisomerase: ilvC (EQM14_00240).
3) 3-Hydroxy-3-methyl-2-oxobutanoic acid <=> (R)-2,3-Dihydroxy-3-methylbutanoate. (R)-2,3-Dihydroxy-3-methylbutanoate + NADP+ <=> 3-Hydroxy-3-methyl-2-oxobutanoic acid + NADPH + H+ (R04440, EC 1.1.1.86). Catalysed by ketol-acid reductoisomerase: ilvC.
Alternative to steps 2-3: (S)-2-Acetolactate => (R)-2,3-Dihydroxy-3-methylbutanoate. (R)-2,3-Dihydroxy-3-methylbutanoate + NADP+ <=> (S)-2-Acetolactate + NADPH + H+ (R04439, EC 1.1.1.86). Catalysed by ketol-acid reductoisomerase: ilvC.
4) (R)-2,3-Dihydroxy-3-methylbutanoate <=> 3-Methyl-2-oxobutanoic acid. (R)-2,3-Dihydroxy-3-methylbutanoate <=> 3-Methyl-2-oxobutanoic acid + H2O (R04441, EC 4.2.1.9). Catalysed by dihydroxy-acid dehydratase: ilvD (EQM14_04415), ilvD (EQM14_07475), EQM14_13640.
5) 3-Methyl-2-oxobutanoic acid <=> L-Valine. L-Valine + 2-Oxoglutarate <=> 3-Methyl-2-oxobutanoic acid + L-Glutamate (R01214, EC 2.6.1.42). Catalysed by branched-chain amino acid aminotransferase: EQM14_07395.
6) New starting compound: 2-Oxobutanoate <=> (S)-2-Aceto-2-hydroxybutanoate. Pyruvate + 2-Oxobutanoate <=> (S)-2-Aceto-2-hydroxybutanoate + CO2 (R08648, EC 2.2.1.6). Catalysed by acetolactate synthase I/II/III large subunit: ilvB, EQM14_05340; acetolactate synthase I/III small subunit: ilvN.
7) (S)-2-Aceto-2-hydroxybutanoate <=> (R)-3-Hydroxy-3-methyl-2-oxopentanoate (R05069, EC 1.1.1.86). Catalysed by ketol-acid reductoisomerase: ilvC.
8) (R)-3-Hydroxy-3-methyl-2-oxopentanoate <=> (R)-2,3-Dihydroxy-3-methylpentanoate. (R)-2,3-Dihydroxy-3-methylpentanoate + NADP+ <=> (R)-3-Hydroxy-3-methyl-2-oxopentanoate + NADPH + H+ (R05068, EC 1.1.1.86). Catalysed by ketol-acid reductoisomerase: ilvC.
9) (R)-2,3-Dihydroxy-3-methylpentanoate <=> (S)-3-Methyl-2-oxopentanoic acid. (R)-2,3-Dihydroxy-3-methylpentanoate <=> (S)-3-Methyl-2-oxopentanoic acid + H2O (R05070, EC 4.2.1.9). Catalysed by dihydroxy-acid dehydratase: ilvD, EQM14_13640.
10) (S)-3-Methyl-2-oxopentanoic acid <=> L-Isoleucine. L-Isoleucine + 2-Oxoglutarate <=> (S)-3-Methyl-2-oxopentanoic acid + L-Glutamate (R02199, EC 2.6.1.42). Catalysed by branched-chain amino acid aminotransferase: EQM14_07395.

Reaction sequence 2:
1) 5-Phospho-alpha-D-ribose 1-diphosphate <=> 1-(5-Phospho-D-ribosyl)-ATP. 1-(5-Phospho-D-ribosyl)-ATP + Diphosphate <=> ATP + 5-Phospho-alpha-D-ribose 1-diphosphate (R01071, EC 2.4.2.17). Catalysed by ATP phosphoribosyltransferase: EQM14_08125; ATP phosphoribosyltransferase regulatory subunit: hisZ (EQM14_08130).
2) 1-(5-Phospho-D-ribosyl)-ATP <=> Phosphoribosyl-AMP. 1-(5-Phospho-D-ribosyl)-ATP + H2O <=> Phosphoribosyl-AMP + Diphosphate (R04035, EC 3.6.1.31). Catalysed by phosphoribosyl-ATP pyrophosphohydrolase: hisE (EQM14_08095).
3) Phosphoribosyl-AMP <=> 5-(5-Phospho-D-ribosylaminoformimino)-1-(5-phosphoribosyl)-imidazole-4-carboxamide. Phosphoribosyl-AMP + H2O <=> 5-(5-Phospho-D-ribosylaminoformimino)-1-(5-phosphoribosyl)-imidazole-4-carboxamide (R04037, EC 3.5.4.19). Catalysed by phosphoribosyl-AMP cyclohydrolase: hisI (EQM14_08100).
4) 5-(5-Phospho-D-ribosylaminoformimino)-1-(5-phosphoribosyl)-imidazole-4-carboxamide <=> N-(5'-Phospho-D-1'-ribulosylformimino)-5-amino-1-(5''-phospho-D-ribosyl)-4-imidazolecarboxamide (R04640, EC 5.3.1.16). Catalysed by phosphoribosylformimino-5-aminoimidazole carboxamide ribotide isomerase: hisA (EQM14_08105).
5) N-(5'-Phospho-D-1'-ribulosylformimino)-5-amino-1-(5''-phospho-D-ribosyl)-4-imidazolecarboxamide <=> D-erythro-1-(Imidazol-4-yl)glycerol 3-phosphate. N-(5'-Phospho-D-1'-ribulosylformimino)-5-amino-1-(5''-phospho-D-ribosyl)-4-imidazolecarboxamide + L-Glutamine <=> D-erythro-1-(Imidazol-4-yl)glycerol 3-phosphate + 1-(5'-Phosphoribosyl)-5-amino-4-imidazolecarboxamide + L-Glutamate (R04558, EC 4.3.2.10). Catalysed by imidazole glycerol-phosphate synthase subunit HisF: hisF (EQM14_06200); imidazole glycerol-phosphate synthase subunit HisH: hisH (EQM14_06195).
6) D-erythro-1-(Imidazol-4-yl)glycerol 3-phosphate <=> 3-(Imidazol-4-yl)-2-oxopropyl phosphate. D-erythro-1-(Imidazol-4-yl)glycerol 3-phosphate <=> 3-(Imidazol-4-yl)-2-oxopropyl phosphate + H2O (R03457, EC 4.2.1.19). Catalysed by imidazoleglycerol-phosphate dehydratase: hisB (EQM14_08110).
7) 3-(Imidazol-4-yl)-2-oxopropyl phosphate <=> L-Histidinol phosphate. L-Histidinol phosphate + 2-Oxoglutarate <=> 3-(Imidazol-4-yl)-2-oxopropyl phosphate + L-Glutamate (R03243, EC 2.6.1.9). Catalysed by histidinol-phosphate aminotransferase: hisC (EQM14_08115).
8) L-Histidinol phosphate <=> L-Histidinol. L-Histidinol phosphate + H2O <=> L-Histidinol + Orthophosphate (R03013, EC 3.1.3.15). Catalysed by histidinol-phosphatase (PHP family): EQM14_08350.
9) L-Histidinol <=> L-Histidinal. L-Histidinol + NAD+ <=> L-Histidinal + NADH + H+ (R03012, EC 1.1.1.23). Catalysed by histidinol dehydrogenase: hisD (EQM14_08120).
10) L-Histidinal <=> L-Histidine. L-Histidinal + H2O + NAD+ <=> L-Histidine + NADH + H+ (R01163, EC 1.1.1.23). Catalysed by histidinol dehydrogenase: hisD.

Reaction sequence 3:
1) L-Aspartate <=> 4-Phospho-L-aspartate. ATP + L-Aspartate <=> ADP + 4-Phospho-L-aspartate (R00480, EC 2.7.2.4). Catalysed by aspartate kinase: EQM14_05595.
2) 4-Phospho-L-aspartate <=> L-Aspartate 4-semialdehyde. L-Aspartate 4-semialdehyde + Orthophosphate + NADP+ <=> 4-Phospho-L-aspartate + NADPH + H+ (R02291, EC 1.2.1.11). Catalysed by aspartate-semialdehyde dehydrogenase: asd (EQM14_07900).
3) L-Aspartate 4-semialdehyde <=> (2S,4S)-4-Hydroxy-2,3,4,5-tetrahydrodipicolinate. L-Aspartate 4-semialdehyde + Pyruvate <=> (2S,4S)-4-Hydroxy-2,3,4,5-tetrahydrodipicolinate + H2O (R10147, EC 4.3.3.7). Catalysed by 4-hydroxy-tetrahydrodipicolinate synthase: EQM14_03555, EQM14_07905, EQM14_10190, EQM14_11320, EQM14_12625, dapA (EQM14_12630).
4) (2S,4S)-4-Hydroxy-2,3,4,5-tetrahydrodipicolinate <=> 2,3,4,5-Tetrahydrodipicolinate. 2,3,4,5-Tetrahydrodipicolinate + NAD+ + H2O <=> (2S,4S)-4-Hydroxy-2,3,4,5-tetrahydrodipicolinate + NADH + H+ (R04198, EC 1.17.1.8). Catalysed by 4-hydroxy-tetrahydrodipicolinate reductase: dapB (EQM14_01140), EQM14_07910. Alternatively: 2,3,4,5-Tetrahydrodipicolinate + NADP+ + H2O <=> (2S,4S)-4-Hydroxy-2,3,4,5-tetrahydrodipicolinate + NADPH + H+ (R04199, EC 1.17.1.8). Catalysed by 4-hydroxy-tetrahydrodipicolinate reductase: dapB, EQM14_07910.
5) 2,3,4,5-Tetrahydrodipicolinate <=> LL-2,6-Diaminoheptanedioate. LL-2,6-Diaminoheptanedioate + 2-Oxoglutarate <=> 2,3,4,5-Tetrahydrodipicolinate + L-Glutamate + H2O (R07613, EC 2.6.1.83). Catalysed by LL-diaminopimelate aminotransferase: EQM14_07965.
6) LL-2,6-Diaminoheptanedioate <=> meso-2,6-Diaminoheptanedioate (R02735, EC 5.1.1.7). Catalysed by diaminopimelate epimerase: EQM14_02395, EQM14_07970.
7) meso-2,6-Diaminoheptanedioate <=> L-Lysine. meso-2,6-Diaminoheptanedioate <=> L-Lysine + CO2 (R00451, EC 4.1.1.20). Catalysed by diaminopimelate decarboxylase: EQM14_03145.

Reaction sequence 4:
1) L-Aspartate <=> 4-Phospho-L-aspartate. Reaction R00480 (EQM14_05595), as in step 1 of reaction sequence 3.
2) 4-Phospho-L-aspartate <=> L-Aspartate 4-semialdehyde. Reaction R02291 (asd), as in step 2 of reaction sequence 3.
3) L-Aspartate 4-semialdehyde <=> L-Homoserine. L-Homoserine + NAD+ <=> L-Aspartate 4-semialdehyde + NADH + H+ (R01773, EC 1.1.1.3). Catalysed by homoserine dehydrogenase: EQM14_05585. Alternatively: L-Homoserine + NADP+ <=> L-Aspartate 4-semialdehyde + NADPH + H+ (R01775, EC 1.1.1.3). Catalysed by homoserine dehydrogenase: EQM14_05585.
4) L-Homoserine <=> O-Phospho-L-homoserine. ATP + L-Homoserine <=> ADP + O-Phospho-L-homoserine (R01771, EC 2.7.1.39). Catalysed by homoserine kinase: EQM14_05590.
5) O-Phospho-L-homoserine <=> L-Threonine. O-Phospho-L-homoserine + H2O <=> L-Threonine + Orthophosphate (R01466, EC 4.2.3.1). Catalysed by threonine synthase: EQM14_07325.

Reaction sequence 5:
1) 3-Methyl-2-oxobutanoic acid + Acetyl-CoA <=> alpha-Isopropylmalate. alpha-Isopropylmalate + CoA <=> Acetyl-CoA + 3-Methyl-2-oxobutanoic acid + H2O (R01213, EC 2.3.3.13). Catalysed by 2-isopropylmalate synthase: EQM14_10630.
2) alpha-Isopropylmalate <=> (2R,3S)-3-Isopropylmalate. alpha-Isopropylmalate <=> 2-Isopropylmaleate + H2O (R03968, EC 4.2.1.33). Catalysed by 3-isopropylmalate/(R)-2-methylmalate dehydratase large subunit: leuC (EQM14_10625), EQM14_12695; 3-isopropylmalate/(R)-2-methylmalate dehydratase small subunit: leuD (EQM14_10620), EQM14_12700. Then: (2R,3S)-3-Isopropylmalate <=> 2-Isopropylmaleate + H2O (R04001, EC 4.2.1.33). Catalysed by 3-isopropylmalate/(R)-2-methylmalate dehydratase large subunit: leuC, EQM14_12695; 3-isopropylmalate/(R)-2-methylmalate dehydratase small subunit: leuD, EQM14_12700.
3) (2R,3S)-3-Isopropylmalate => 4-Methyl-2-oxopentanoate. (2R,3S)-3-Isopropylmalate + NAD+ <=> (2S)-2-Isopropyl-3-oxosuccinate + NADH + H+ (R04426, EC 1.1.1.85). Catalysed by 3-isopropylmalate dehydrogenase: leuB (EQM14_10615). Then: 4-Methyl-2-oxopentanoate + CO2 <=> (2S)-2-Isopropyl-3-oxosuccinate (R01652). Non-enzymatic.

Reaction sequence 6:
1) D-Glucose 1-phosphate <=> dTDP-glucose. dTTP + D-Glucose 1-phosphate <=> Diphosphate + dTDP-glucose (R02328, EC 2.7.7.24). Catalysed by glucose-1-phosphate thymidylyltransferase: rfbA (EQM14_10125).
2) dTDP-glucose <=> dTDP-4-oxo-6-deoxy-D-glucose. dTDP-glucose <=> dTDP-4-oxo-6-deoxy-D-glucose + H2O (R06513, EC 4.2.1.46). Catalysed by dTDP-glucose 4,6-dehydratase: rfbB (EQM14_10135).
3) dTDP-4-oxo-6-deoxy-D-glucose <=> dTDP-4-dehydro-beta-L-rhamnose (R06514, EC 5.1.3.13). Catalysed by dTDP-4-dehydrorhamnose 3,5-epimerase: rfbC (EQM14_10130).
4) dTDP-4-dehydro-beta-L-rhamnose <=> dTDP-L-rhamnose. dTDP-L-rhamnose + NADP+ <=> dTDP-4-dehydro-beta-L-rhamnose + NADPH + H+ (R02777, EC 1.1.1.133). Catalysed by dTDP-4-dehydrorhamnose reductase: rfbD (EQM14_10140).

Reaction sequence 7:
1) L-Serine <=> O-Acetyl-L-serine. L-Serine + Acetyl-CoA <=> O-Acetyl-L-serine + CoA (R00586, EC 2.3.1.30). Catalysed by serine O-acetyltransferase: cysE (EQM14_14470).
2) O-Acetyl-L-serine + Hydrogen sulfide <=> L-Cysteine. O-Acetyl-L-serine + Hydrogen sulfide <=> L-Cysteine + Acetate (R00897, EC 2.5.1.47). Catalysed by cysteine synthase: cysK (EQM14_10610), EQM14_11970, cysK (EQM14_13260).

Reaction sequence 8 (genes listed for only part of it):
1) GTP <=> 2,5-Diamino-6-(5-phospho-D-ribosylamino)pyrimidin-4(3H)-one. GTP + 4 H2O <=> Formate + 2,5-Diamino-6-(5-phospho-D-ribosylamino)pyrimidin-4(3H)-one + 2 Orthophosphate (R00425, EC 3.5.4.25). Catalysed by 3,4-dihydroxy 2-butanone 4-phosphate synthase / GTP cyclohydrolase II: EQM14_11410.
2) 2,5-Diamino-6-(5-phospho-D-ribosylamino)pyrimidin-4(3H)-one <=> 5-Amino-6-(5'-phosphoribosylamino)uracil. 2,5-Diamino-6-(5-phospho-D-ribosylamino)pyrimidin-4(3H)-one + H2O <=> 5-Amino-6-(5'-phosphoribosylamino)uracil + Ammonia (R03459, EC 3.5.4.26). Catalysed by diaminohydroxyphosphoribosylaminopyrimidine deaminase / 5-amino-6-(5-phosphoribosylamino)uracil reductase: ribD (EQM14_11400).
3) 5-Amino-6-(5'-phosphoribosylamino)uracil <=> 5-Amino-6-(5'-phospho-D-ribitylamino)uracil. 5-Amino-6-(5'-phospho-D-ribitylamino)uracil + NADP+ <=> 5-Amino-6-(5'-phosphoribosylamino)uracil + NADPH + H+ (R03458, EC 1.1.1.193). Catalysed by diaminohydroxyphosphoribosylaminopyrimidine deaminase / 5-amino-6-(5-phosphoribosylamino)uracil reductase: ribD.
4) 5-Amino-6-(5'-phospho-D-ribitylamino)uracil <=> 5-Amino-6-(1-D-ribitylamino)uracil. Reaction R07280.
5) New starting compound: D-Ribulose 5-phosphate <=> L-3,4-Dihydroxybutan-2-one 4-phosphate. D-Ribulose 5-phosphate <=> L-3,4-Dihydroxybutan-2-one 4-phosphate + Formate (R07281, EC 4.1.99.12). Catalysed by 3,4-dihydroxy 2-butanone 4-phosphate synthase / GTP cyclohydrolase II: EQM14_11410.
6) 5-Amino-6-(1-D-ribitylamino)uracil + L-3,4-Dihydroxybutan-2-one 4-phosphate <=> 6,7-Dimethyl-8-(D-ribityl)lumazine. 5-Amino-6-(1-D-ribitylamino)uracil + L-3,4-Dihydroxybutan-2-one 4-phosphate <=> 6,7-Dimethyl-8-(D-ribityl)lumazine + 2 H2O + Orthophosphate (R04457, EC 2.5.1.78). Catalysed by 6,7-dimethyl-8-ribityllumazine synthase: EQM14_11415.
7) 6,7-Dimethyl-8-(D-ribityl)lumazine <=> Riboflavin. 2 6,7-Dimethyl-8-(D-ribityl)lumazine <=> Riboflavin + 5-Amino-6-(1-D-ribitylamino)uracil (R00066, EC 2.5.1.9). Catalysed by riboflavin synthase: EQM14_11405.
8) Riboflavin <=> FMN. ATP + Riboflavin <=> ADP + FMN (R00549, EC 2.7.1.26). Catalysed by riboflavin kinase / FMN adenylyltransferase: ribF (EQM14_15905).
9) FMN <=> FAD. ATP + FMN <=> Diphosphate + FAD (R00161, EC 2.7.7.2). Catalysed by riboflavin kinase / FMN adenylyltransferase: ribF.

Reaction sequence 9 (genes listed for only part of it):
1) D-Glyceraldehyde 3-phosphate + Pyruvate <=> 1-Deoxy-D-xylulose 5-phosphate. Pyruvate + D-Glyceraldehyde 3-phosphate <=> 1-Deoxy-D-xylulose 5-phosphate + CO2 (R05636, EC 2.2.1.7). Catalysed by 1-deoxy-D-xylulose-5-phosphate synthase: dxs (EQM14_08010).
2) 1-Deoxy-D-xylulose 5-phosphate <=> 2-C-Methyl-D-erythritol 4-phosphate. 2-C-Methyl-D-erythritol 4-phosphate + NADP+ <=> 1-Deoxy-D-xylulose 5-phosphate + NADPH + H+ (R05688, EC 1.1.1.267). Catalysed by 1-deoxy-D-xylulose-5-phosphate reductoisomerase: EQM14_08150.
3) 2-C-Methyl-D-erythritol 4-phosphate <=> 4-(Cytidine 5'-diphospho)-2-C-methyl-D-erythritol. 2-C-Methyl-D-erythritol 4-phosphate + CTP <=> 4-(Cytidine 5'-diphospho)-2-C-methyl-D-erythritol + Diphosphate (R05633, EC 2.7.7.60). Catalysed by 2-C-methyl-D-erythritol 4-phosphate cytidylyltransferase: ispD (EQM14_12205).
4) 4-(Cytidine 5'-diphospho)-2-C-methyl-D-erythritol <=> 2-Phospho-4-(cytidine 5'-diphospho)-2-C-methyl-D-erythritol. 4-(Cytidine 5'-diphospho)-2-C-methyl-D-erythritol + ATP <=> 2-Phospho-4-(cytidine 5'-diphospho)-2-C-methyl-D-erythritol + ADP (R05634, EC 2.7.1.148). Catalysed by 4-diphosphocytidyl-2-C-methyl-D-erythritol kinase: ispE (EQM14_08335).
5) 2-Phospho-4-(cytidine 5'-diphospho)-2-C-methyl-D-erythritol <=> 2-C-Methyl-D-erythritol 2,4-cyclodiphosphate. 2-Phospho-4-(cytidine 5'-diphospho)-2-C-methyl-D-erythritol <=> 2-C-Methyl-D-erythritol 2,4-cyclodiphosphate + CMP (R05637, EC 4.6.1.12). Catalysed by 2-C-methyl-D-erythritol 2,4-cyclodiphosphate synthase: EQM14_12200.
6) 2-C-Methyl-D-erythritol 2,4-cyclodiphosphate <=> 1-Hydroxy-2-methyl-2-butenyl 4-diphosphate. 2-C-Methyl-D-erythritol 2,4-cyclodiphosphate + 2 Reduced ferredoxin <=> 1-Hydroxy-2-methyl-2-butenyl 4-diphosphate + H2O + 2 Oxidized ferredoxin (R08689, EC 1.17.7.1). Catalysed by (E)-4-hydroxy-3-methylbut-2-enyl-diphosphate synthase: EQM14_08140. Alternatively: 1-Hydroxy-2-methyl-2-butenyl 4-diphosphate + H2O + Oxidized flavodoxin <=> 2-C-Methyl-D-erythritol 2,4-cyclodiphosphate + Reduced flavodoxin (R10859, EC 1.17.7.3). Catalysed by (E)-4-hydroxy-3-methylbut-2-enyl-diphosphate synthase: EQM14_08140.
7) 1-Hydroxy-2-methyl-2-butenyl 4-diphosphate <=> Isopentenyl diphosphate. Reaction R05884.
8) Isopentenyl diphosphate <=> Dimethylallyl diphosphate. Reaction R01123.

Reaction sequence 10 (genes listed for only part of it):
1) Phosphoenolpyruvate + D-Erythrose 4-phosphate <=> 2-Dehydro-3-deoxy-D-arabino-heptonate 7-phosphate. Phosphoenolpyruvate + D-Erythrose 4-phosphate + H2O <=> 2-Dehydro-3-deoxy-D-arabino-heptonate 7-phosphate + Orthophosphate (R01826, EC 2.5.1.54). Catalysed by 3-deoxy-7-phosphoheptulonate synthase: aroF (EQM14_14385).
2) 2-Dehydro-3-deoxy-D-arabino-heptonate 7-phosphate <=> 3-Dehydroquinate. 2-Dehydro-3-deoxy-D-arabino-heptonate 7-phosphate <=> 3-Dehydroquinate + Orthophosphate (R03083, EC 4.2.3.4). Catalysed by 3-dehydroquinate synthase: aroB (EQM14_14395).
3) 3-Dehydroquinate <=> 3-Dehydroshikimate. 3-Dehydroquinate <=> 3-Dehydroshikimate + H2O (R03084, EC 4.2.1.10). Catalysed by 3-dehydroquinate dehydratase I: EQM14_03705; 3-dehydroquinate dehydratase II: aroQ (EQM14_09785).
4) 3-Dehydroshikimate <=> Shikimate. Reaction R02413.
5) Shikimate <=> Shikimate 3-phosphate. ATP + Shikimate <=> ADP + Shikimate 3-phosphate (R02412, EC 2.7.1.71). Catalysed by shikimate kinase: EQM14_14375.
6) Shikimate 3-phosphate <=> 5-O-(1-Carboxyvinyl)-3-phosphoshikimate. Phosphoenolpyruvate + Shikimate 3-phosphate <=> Orthophosphate + 5-O-(1-Carboxyvinyl)-3-phosphoshikimate (R03460, EC 2.5.1.19). Catalysed by 3-phosphoshikimate 1-carboxyvinyltransferase: aroA (EQM14_14400).
7) 5-O-(1-Carboxyvinyl)-3-phosphoshikimate <=> Chorismate. 5-O-(1-Carboxyvinyl)-3-phosphoshikimate <=> Chorismate + Orthophosphate (R01714, EC 4.2.3.5). Catalysed by chorismate synthase: EQM14_14405.

Reaction sequence 11 (genes listed for only part of it):
1) Ammonia <=> L-Glutamine. ATP + L-Glutamate + Ammonia <=> ADP + Orthophosphate + L-Glutamine (R00253, EC 6.3.1.2). Catalysed by glutamine synthetase: EQM14_00785, EQM14_00850, glnA (EQM14_07980).
2) L-Glutamine <=> Carbamoyl phosphate. 2 ATP + L-Glutamine + HCO3- + H2O <=> 2 ADP + Orthophosphate + L-Glutamate + Carbamoyl phosphate (R00575, EC 6.3.5.5). Catalysed by carbamoyl-phosphate synthase large subunit: carB (EQM14_07955); carbamoyl-phosphate synthase small subunit: EQM14_07960.
3) Carbamoyl phosphate <=> L-Citrulline. Carbamoyl phosphate + L-Ornithine <=> Orthophosphate + L-Citrulline (R01398, EC 2.1.3.3). Catalysed by ornithine carbamoyltransferase: argF (EQM14_01360).
4) L-Citrulline <=> N-(L-Arginino)succinate. ATP + L-Citrulline + L-Aspartate <=> AMP + Diphosphate + N-(L-Arginino)succinate (R01954, EC 6.3.4.5). Catalysed by argininosuccinate synthase: EQM14_01330.
5) N-(L-Arginino)succinate <=> L-Arginine. N-(L-Arginino)succinate <=> Fumarate + L-Arginine (R01086, EC 4.3.2.1). Catalysed by argininosuccinate lyase: argH (EQM14_01335).
6) L-Arginine <=> CO2 + Ammonia. Reaction R13308.

Reaction sequence 12:
1) Dimethylallyl diphosphate + Isopentenyl diphosphate <=> Geranyl diphosphate. Dimethylallyl diphosphate + Isopentenyl diphosphate <=> Diphosphate + Geranyl diphosphate (R01658, EC 2.5.1.1). Catalysed by geranylgeranyl diphosphate synthase, type II: EQM14_07735.
2) Geranyl diphosphate + Isopentenyl diphosphate <=> trans,trans-Farnesyl diphosphate. Geranyl diphosphate + Isopentenyl diphosphate <=> Diphosphate + trans,trans-Farnesyl diphosphate (R02003, EC 2.5.1.10). Catalysed by geranylgeranyl diphosphate synthase, type II: EQM14_07735.
3) trans,trans-Farnesyl diphosphate + Isopentenyl diphosphate <=> Geranylgeranyl diphosphate. trans,trans-Farnesyl diphosphate + Isopentenyl diphosphate <=> Diphosphate + Geranylgeranyl diphosphate (R02061, EC 2.5.1.29). Catalysed by geranylgeranyl diphosphate synthase, type II: EQM14_07735.

Reaction sequence 13 (genes listed for only part of it):
1) D-Glucose 1-phosphate <=> ADP-glucose. ATP + D-Glucose 1-phosphate <=> Diphosphate + ADP-glucose (R00948, EC 2.7.7.27). Catalysed by glucose-1-phosphate adenylyltransferase: EQM14_05080, glgD (EQM14_05085).
2) ADP-glucose <=> Amylose. ADP-glucose + Amylose <=> ADP + Amylose (R02421, EC 2.4.1.21). Catalysed by starch synthase: glgA (EQM14_05090).
3) Amylose <=> Starch (R02110, EC 2.4.1.18). Catalysed by 1,4-alpha-glucan branching enzyme: glgB (EQM14_05075).
4) Starch <=> Maltodextrin. Reaction R11261.
5) Maltodextrin <=> 1-alpha-D-[(1->4)-alpha-D-Glucosyl](n-1)-alpha-D-glucopyranoside. Reaction R01824.
6) 1-alpha-D-[(1->4)-alpha-D-Glucosyl](n-1)-alpha-D-glucopyranoside <=> alpha,alpha-Trehalose. Reaction R11256.

Further reactions:
Acetyl-CoA <=> Acetoacetyl-CoA. 2 Acetyl-CoA <=> CoA + Acetoacetyl-CoA (R00238, EC 2.3.1.9). Catalysed by acetyl-CoA C-acetyltransferase: EQM14_03075, EQM14_06420, EQM14_12285.
L-Glutamate <=> L-Glutamyl-tRNA(Glu). tRNA(Glu) + L-Glutamate + ATP <=> L-Glutamyl-tRNA(Glu) + Diphosphate + AMP (R05578, EC 6.1.1.17). Catalysed by glutamyl-tRNA synthetase: EQM14_06760.
Protoporphyrinogen IX <=> Protoporphyrin. Protoporphyrinogen IX + 3 Quinone <=> Protoporphyrin + 3 Hydroquinone (R09489, EC 1.3.5.3). Catalysed by menaquinone-dependent protoporphyrinogen oxidase: EQM14_10690.
2-Phosphoglycolate <=> Glycolate. 2-Phosphoglycolate + H2O <=> Glycolate + Orthophosphate (R01334, EC 3.1.3.18). Catalysed by phosphoglycolate phosphatase: EQM14_00160, EQM14_13790.
Glyoxylate + L-Glutamate <=> 2-Oxoglutarate + Glycine. Glycine + 2-Oxoglutarate <=> Glyoxylate + L-Glutamate (R00372, EC 2.6.1.-). Catalysed by 2-aminoadipate transaminase: EQM14_02995.
Glycine <=> L-Serine. 5,10-Methylenetetrahydrofolate + Glycine + H2O <=> Tetrahydrofolate + L-Serine (R00945, EC 2.1.2.1). Catalysed by glycine hydroxymethyltransferase: EQM14_06150.
Hydroxypyruvate <=> D-Glycerate. D-Glycerate + NAD+ <=> Hydroxypyruvate + NADH + H+ (R01388, EC 1.1.1.29). Catalysed by glycerate dehydrogenase: EQM14_11305.
Glycine <=> Ammonia. Glycine + Tetrahydrofolate + NAD+ <=> 5,10-Methylenetetrahydrofolate + Ammonia + CO2 + NADH + H+ (R01221, EC 1.4.1.27). Catalysed by glycine cleavage system P protein (glycine dehydrogenase) subunit 1: EQM14_04890; glycine cleavage system P protein (glycine dehydrogenase) subunit 2: EQM14_04885; dihydrolipoyl dehydrogenase: lpdA (EQM14_04875); glycine cleavage system T protein (aminomethyltransferase): gcvT (EQM14_04900); glycine cleavage system H protein: gcvH (EQM14_04895).
D-Fructose 6-phosphate <=> D-Mannose 6-phosphate. D-Mannose 6-phosphate <=> D-Fructose 6-phosphate (R00772, EC 5.3.1.8). Catalysed by mannose-6-phosphate isomerase: EQM14_15415.
D-Mannose 1-phosphate <=> GDP-mannose. GTP + D-Mannose 1-phosphate <=> Diphosphate + GDP-mannose (R00885, EC 2.7.7.13). Catalysed by mannose-1-phosphate guanylyltransferase: EQM14_09730, EQM14_11535; mannose-1-phosphate guanylyltransferase: EQM14_05070.
Indoleglycerol phosphate <=> Indole. Indoleglycerol phosphate <=> Indole + D-Glyceraldehyde 3-phosphate (R02340, EC 4.2.1.20). Catalysed by tryptophan synthase beta chain: EQM14_10650.
L-Methionine <=> S-Adenosyl-L-methionine. Orthophosphate + Diphosphate + S-Adenosyl-L-methionine <=> ATP + L-Methionine + H2O (R00177, EC 2.5.1.6). Catalysed by S-adenosylmethionine synthetase: EQM14_03990, EQM14_07590.
(2-Aminobenzoyl)acetyl-CoA <=> (2-Aminobenzoyl)acetate. (2-Aminobenzoyl)acetyl-CoA + H2O <=> (2-Aminobenzoyl)acetate + CoA (R11542, EC 3.1.2.32). Catalysed by 2-aminobenzoylacetyl-CoA thioesterase: EQM14_09425.
Acetyl-CoA + Oxaloacetate <=> Citrate. Citrate + CoA <=> Acetyl-CoA + H2O + Oxaloacetate (R00351, EC 2.3.3.1). Catalysed by citrate synthase: EQM14_05025, EQM14_06500.
Citrate <=> cis-Aconitate. Citrate <=> cis-Aconitate + H2O (R01325, EC 4.2.1.3). Catalysed by aconitate hydratase: EQM14_05355, EQM14_08450.
cis-Aconitate <=> Isocitrate. Isocitrate <=> cis-Aconitate + H2O (R01900, EC 4.2.1.3). Catalysed by aconitate hydratase: EQM14_05355, EQM14_08450.
Indoleglycerol phosphate <=> L-Tryptophan. L-Serine + Indoleglycerol phosphate <=> L-Tryptophan + D-Glyceraldehyde 3-phosphate + H2O (R02722, EC 4.2.1.20). Catalysed by tryptophan synthase beta chain: EQM14_10650.
2-Dehydropantoate <=> (R)-Pantoate. (R)-Pantoate + NADP+ <=> 2-Dehydropantoate + NADPH + H+ (R02472, EC 1.1.1.169). Catalysed by 2-dehydropantoate 2-reductase: EQM14_03135.
Chorismate <=> Prephenate (R01715, EC 5.4.99.5). Catalysed by chorismate mutase / prephenate dehydratase: EQM14_14410.
Prephenate <=> Phenylpyruvate. Prephenate <=> Phenylpyruvate + H2O + CO2 (R01373, EC 4.2.1.51). Catalysed by chorismate mutase / prephenate dehydratase: EQM14_14410.
Phenylpyruvate <=> L-Phenylalanine. L-Phenylalanine + 2-Oxoglutarate <=> Phenylpyruvate + L-Glutamate (R00694, EC 2.6.1.9). Catalysed by histidinol-phosphate aminotransferase: hisC.
L-Arogenate <=> L-Phenylalanine. L-Arogenate <=> L-Phenylalanine + H2O + CO2 (R00691, EC 4.2.1.51). Catalysed by chorismate mutase / prephenate dehydratase: EQM14_14410.
Glucosyl-4,4'-diaponeurosporenoate <=> Staphyloxanthin (R07656, EC 2.3.1.-). Catalysed by glycosyl-4,4'-diaponeurosporenoate acyltransferase: EQM14_00820.
trans,trans-Farnesyl diphosphate <=> di-trans,poly-cis-Undecaprenyl diphosphate. trans,trans-Farnesyl diphosphate + 8 Isopentenyl diphosphate <=> di-trans,poly-cis-Undecaprenyl diphosphate + 8 Diphosphate (R06447, EC 2.5.1.31). Catalysed by undecaprenyl diphosphate synthase: EQM14_05275, EQM14_08160.
Acyl-carrier protein + Malonyl-CoA <=> Malonyl-[acyl-carrier protein]. Malonyl-CoA + Acyl-carrier protein <=> CoA + Malonyl-[acyl-carrier protein] (R01626, EC 2.3.1.39). Catalysed by [acyl-carrier-protein] S-malonyltransferase: EQM14_05940.
Acetyl-CoA <=> Malonyl-CoA. ATP + Acetyl-CoA + HCO3- <=> ADP + Orthophosphate + Malonyl-CoA (R00742, EC 6.4.1.2). Catalysed by acetyl-CoA carboxylase, biotin carboxylase subunit: accC (EQM14_05970); acetyl-CoA carboxylase carboxyl transferase subunit alpha: EQM14_05980; acetyl-CoA carboxylase carboxyl transferase subunit beta: EQM14_05975; acetyl-CoA carboxylase biotin carboxyl carrier protein: accB (EQM14_05960).
Acetaldehyde <=> Acetate. Acetaldehyde + NAD+ + H2O <=> Acetate + NADH + H+ (R00710, EC 1.2.1.3). Catalysed by aldehyde dehydrogenase (NAD+): EQM14_03370, EQM14_09465.
cis-beta-D-Glucosyl-2-hydroxycinnamate <=> cis-2-Hydroxycinnamate. cis-beta-D-Glucosyl-2-hydroxycinnamate + H2O <=> cis-2-Hydroxycinnamate + D-Glucose (R04998, EC 3.2.1.21). Catalysed by beta-glucosidase: EQM14_04625.

Name of this pathway: Biosynthesis of secondary metabolites - Caproiciproducens sp. NJN-50
KEGG pathway capr01110
Class: Pathway map
